Polyamine Metabolism in Agrobacterium fabrum str. C58
Subsystem of Agrobacterium tumefaciens str. C58 SEED model (ModelSEED/ProjectNotebooks), a genome-scale metabolic model of Agrobacterium fabrum str. C58. It holds 4 reactions and 3 genes.

- L-Arginine + H+ => CO2 + Agmatine in the cytosol. L-Arginine carboxy-lyase (EC 4.1.1.19), encoded by peg.3228.
- H2O + Agmatine <=> Urea + Putrescine in the cytosol. Agmatine amidinohydrolase (EC 3.5.3.11), encoded by peg.690.
- Ornithine + H+ => CO2 + Putrescine in the cytosol. L-Ornithine carboxy-lyase (EC 4.1.1.17), encoded by peg.3228.
- H2O + 5-Methylthioadenosine <=> Adenine + 5-Methylthio-D-ribose in the cytosol. Methylthioadenosine methylthioribohydrolase (EC 3.2.2.9), encoded by peg.735.

Genes: peg.3228, peg.735, peg.690